Transport, Inner Membrane in an organism or community that the file does not name (part 1 of 2)
Subsystem of 1080_or_mb1_mdr_rdr_dp_mb2_lib_bz_fix (JorgeAEP/JorgeEspejel_MasterThesis), a genome-scale metabolic model of an organism or community that the file does not name. It holds 188 reactions and 193 genes.
The model file names no subsystems; reactions are grouped by the subsystem or pathway that their identifiers have in BiGG, VMH, KEGG or MetaCyc, so a group may be only a fragment of its pathway.

- 1,2-Diacyl-sn-glycerol (didodecanoyl, n-C12:0) [periplasm] → 1,2-Diacyl-sn-glycerol (didodecanoyl, n-C12:0) [cytosol]. 1,2 diacylglycerol transport via flipping (periplasm to cytoplasm, n-C12:0), no gene assigned.
- 1,2-Diacyl-sn-glycerol (ditetradecanoyl, n-C14:0) [periplasm] → 1,2-Diacyl-sn-glycerol (ditetradecanoyl, n-C14:0) [cytosol]. 1,2 diacylglycerol transport via flipping (periplasm to cytoplasm, n-C14:0), no gene assigned.
- 1,2-Diacyl-sn-glycerol (ditetradec-7-enoyl, n-C14:1) [periplasm] → 1,2-Diacyl-sn-glycerol (ditetradec-7-enoyl, n-C14:1) [cytosol]. 1,2 diacylglycerol transport via flipping (periplasm to cytoplasm, n-C14:1), no gene assigned.
- 1,2-Diacyl-sn-glycerol (dihexadecanoyl, n-C16:0) [periplasm] → 1,2-Diacyl-sn-glycerol (dihexadecanoyl, n-C16:0) [cytosol]. 1,2 diacylglycerol transport via flipping (periplasm to cytoplasm, n-C16:0), no gene assigned.
- 1,2-Diacyl-sn-glycerol (dihexadec-9-enoyl, n-C16:1) [periplasm] → 1,2-Diacyl-sn-glycerol (dihexadec-9-enoyl, n-C16:1) [cytosol]. 1,2 diacylglycerol transport via flipping (periplasm to cytoplasm, n-C16:1), no gene assigned.
- 1,2-Diacyl-sn-glycerol (dioctadecanoyl, n-C18:0) [periplasm] → 1,2-Diacyl-sn-glycerol (dioctadecanoyl, n-C18:0) [cytosol]. 1,2 diacylglycerol transport via flipping (periplasm to cytoplasm, n-C18:0), no gene assigned.
- 2,5-diketo-D-gluconate [periplasm] + H+ [periplasm] → 2,5-diketo-D-gluconate [cytosol] + H+ [cytosol]. 2 5 diketo D gluconate transport via proton symport  reversible  periplasm, no gene assigned.
- 2-octadec-11-enoyl-sn-glycerol 3-phosphate [periplasm] → 2-octadec-11-enoyl-sn-glycerol 3-phosphate [cytosol]. 2-Acyl-sn-glycero-3-phosphatidate (n-C18:1) transporter via facilitated diffusion (periplasm), no gene assigned.
- 2-Acyl-sn-glycero-3-phosphoethanolamine (n-C18:1) [periplasm] → 2-Acyl-sn-glycero-3-phosphoethanolamine (n-C18:1) [cytosol]. 2-Acyl-sn-glycero-3-phosphoethanolamine (n-C18:1) transporter via facilitated diffusion (periplasm), no gene assigned.
- 2-Dehydro-D-gluconate [periplasm] + H+ [periplasm] → 2-Dehydro-D-gluconate [cytosol] + H+ [cytosol]. 2 ketogluconate transporter, no gene assigned.
- 3,4-Dihydroxy-trans-cinnamate [periplasm] ⇌ 3,4-Dihydroxy-trans-cinnamate [cytosol]. DHCINM transport via diffusion   periplasm, no gene assigned.
- N-Acetyl-D-glucosamine [periplasm] + Phosphoenolpyruvate [cytosol] → N-Acetyl-D-glucosamine 6-phosphate [cytosol] + Pyruvate [cytosol]. N-Acetyl-D-glucosamine transport via PEP:Pyr PTS  (periplasm), encoded by NOCFIE_02230.
- Cis-Aconitate [periplasm] + Sodium [periplasm] → Cis-Aconitate [cytosol] + Sodium [cytosol]. Citrate transport via sodium symport  periplasm, encoded by NOCFIE_00449 and NOCFIE_03892.
- Cis-Aconitate [periplasm] → Cis-Aconitate [cytosol]. Cisaconitate transport periplasm, encoded by NOCFIE_00449 and NOCFIE_01191.
- O-Acetyl-L-serine [cytosol] → O-Acetyl-L-serine [periplasm]. O-Acetyl-L-serine export via facilitated transport, encoded by NOCFIE_00162 or NOCFIE_02016 or NOCFIE_02074 or NOCFIE_02697 or NOCFIE_03480.
- Acetate [periplasm] + 2 H+ [periplasm] → Acetate [cytosol] + 2 H+ [cytosol]. Acetate transport in via proton symport, no gene assigned.
- D-Alanyl-D-alanine [periplasm] + ATP [cytosol] + H2O [cytosol] → ADP [cytosol] + D-Alanyl-D-alanine [cytosol] + H+ [cytosol] + Phosphate [cytosol]. D-alanyl-D-alanine (DalaDala) transport via ABC system (periplasm), encoded by (NOCFIE_00520 and NOCFIE_00522 and NOCFIE_00523 and NOCFIE_02811) or (NOCFIE_00520 and NOCFIE_00523 and NOCFIE_01487 and NOCFIE_02992) or (NOCFIE_01380 and NOCFIE_01382 and NOCFIE_01384 and NOCFIE_01487) or (NOCFIE_00520 and NOCFIE_00522 and NOCFIE_00523 and NOCFIE_02811 and NOCFIE_02992) or (NOCFIE_00809 and NOCFIE_01381 and NOCFIE_01382 and NOCFIE_01383 and NOCFIE_01384) or (NOCFIE_01380 and NOCFIE_01381 and NOCFIE_01382 and NOCFIE_01384 and NOCFIE_01487) or (NOCFIE_01381 and NOCFIE_01382 and NOCFIE_01383 and NOCFIE_01384 and NOCFIE_04598).
- L-Arginine [periplasm] + ATP [cytosol] + H2O [cytosol] → ADP [cytosol] + L-Arginine [cytosol] + H+ [cytosol] + Phosphate [cytosol]. L-arginine transport via ABC system (periplasm) (EC 3.6.3.21), encoded by NOCFIE_01701 or NOCFIE_03364 or NOCFIE_03366 or (NOCFIE_01289 and NOCFIE_03365) or (NOCFIE_03364 and NOCFIE_03366 and NOCFIE_03367) or (NOCFIE_03365 and NOCFIE_03366 and NOCFIE_03367) or (NOCFIE_00313 and NOCFIE_00314 and NOCFIE_00315 and NOCFIE_00316) or (NOCFIE_03364 and NOCFIE_03365 and NOCFIE_03366 and NOCFIE_03367).
- L-Arginine [periplasm] + Ornithine [cytosol] ⇌ L-Arginine [cytosol] + Ornithine [periplasm]. Arginine/ornithine antiporter (periplasm), encoded by NOCFIE_02112.
- ATP [cytosol] + H2O [cytosol] + Ornithine [periplasm] → ADP [cytosol] + H+ [cytosol] + Ornithine [cytosol] + Phosphate [cytosol]. Ornithine transport via ABC system (periplasm) (EC 3.6.3.21), encoded by NOCFIE_03364 or (NOCFIE_03364 and NOCFIE_03366 and NOCFIE_03367) or (NOCFIE_03365 and NOCFIE_03366 and NOCFIE_03367) or (NOCFIE_03364 and NOCFIE_03365 and NOCFIE_03366 and NOCFIE_03367).
- Ornithine [cytosol] + Putrescine [periplasm] ⇌ Ornithine [periplasm] + Putrescine [cytosol]. Putrescine/ornithine antiporter (periplasm), no gene assigned.
- L-Aspartate [periplasm] + ATP [cytosol] + H2O [cytosol] → ADP [cytosol] + L-Aspartate [cytosol] + H+ [cytosol] + Phosphate [cytosol]. L-aspartate transport via ABC system (periplasm) (EC 3.6.3.21), encoded by NOCFIE_03918 or (NOCFIE_00313 and NOCFIE_00314 and NOCFIE_00315 and NOCFIE_00316).
- L-Aspartate [periplasm] + Succinate [cytosol] ⇌ L-Aspartate [cytosol] + Succinate [periplasm]. Succinate:aspartate antiporter (periplasm), no gene assigned.
- Succinate [cytosol] + L-tartrate [periplasm] ⇌ Succinate [periplasm] + L-tartrate [cytosol]. Tartrate/succinate antiporter (periplasm), no gene assigned.
- L-tartrate [periplasm] ⇌ L-tartrate [cytosol]. Tartrate facilitated transport periplasm, no gene assigned.
- ATP [cytosol] + Butanesulfonate [periplasm] + H2O [cytosol] → ADP [cytosol] + Butanesulfonate [cytosol] + H+ [cytosol] + Phosphate [cytosol]. Butanesulfonate transport via ABC system (periplasm), encoded by NOCFIE_01173 or NOCFIE_02580 or (NOCFIE_02579 and NOCFIE_02580) or (NOCFIE_01172 and NOCFIE_02578 and NOCFIE_02580) or (NOCFIE_02578 and NOCFIE_02579 and NOCFIE_02580) or (NOCFIE_02923 and NOCFIE_02924 and NOCFIE_02925) or (NOCFIE_02924 and NOCFIE_02925 and NOCFIE_03947).
- Benzyl alcohol [periplasm] + H+ [periplasm] → Benzyl alcohol [cytosol] + H+ [cytosol]. Benzyl alcohol transport in via proton symport (periplasm), no gene assigned.
- Cadmium [cytosol] + H+ [periplasm] + Potassium [periplasm] → Cadmium [periplasm] + H+ [cytosol] + Potassium [cytosol]. Cadmium (Cd+2) transport out via proton antiport (periplasm), encoded by NOCFIE_03392 or (NOCFIE_01077 and NOCFIE_03392) or (NOCFIE_03064 and NOCFIE_03065) or (NOCFIE_01077 and NOCFIE_03064 and NOCFIE_03065).
- ATP [cytosol] + Cys Gly [periplasm] + H2O [cytosol] → ADP [cytosol] + Cys Gly [cytosol] + H+ [cytosol] + Phosphate [cytosol]. L-Cysteinylglycine (Cys-Gly) transport via ABC system (periplasm), encoded by (NOCFIE_01380 and NOCFIE_01382 and NOCFIE_01384 and NOCFIE_01487) or (NOCFIE_00809 and NOCFIE_01381 and NOCFIE_01382 and NOCFIE_01383 and NOCFIE_01384) or (NOCFIE_01380 and NOCFIE_01381 and NOCFIE_01382 and NOCFIE_01384 and NOCFIE_01487) or (NOCFIE_01381 and NOCFIE_01382 and NOCFIE_01383 and NOCFIE_01384 and NOCFIE_04598).
- Citrate [periplasm] + Sodium [periplasm] → Citrate [cytosol] + Sodium [cytosol]. Citrate transport via sodium symport  periplasm, encoded by NOCFIE_00449 and NOCFIE_03892.
- Citrate [periplasm] → Citrate [cytosol]. Citrate transport periplasm, encoded by NOCFIE_00449 and NOCFIE_01191.
- CO2 [periplasm] ⇌ CO2 [cytosol]. CO2 transporter via diffusion (periplasm), spontaneous (no gene).
- Co2+ [cytosol] + H+ [periplasm] + Potassium [periplasm] → Co2+ [periplasm] + H+ [cytosol] + Potassium [cytosol]. Cobalt transport out via proton antiporter (periplasm), encoded by NOCFIE_03392 or (NOCFIE_01077 and NOCFIE_03392) or (NOCFIE_03064 and NOCFIE_03065) or (NOCFIE_01077 and NOCFIE_03064 and NOCFIE_03065).
- Creatine cytosol [periplasm] + H+ [periplasm] → Creatine cytosol [cytosol] + H+ [cytosol]. Creatine transport via proton symport  reversible  periplasm, no gene assigned.
- ATP [cytosol] + Copper [periplasm] + H2O [cytosol] → ADP [cytosol] + Copper [cytosol] + H+ [cytosol] + Phosphate [cytosol]. Copper transport via ABC system (periplasm) (EC 3.6.3.4), encoded by NOCFIE_01373.
- Hydrogen cyanide [periplasm] + H+ [periplasm] → Hydrogen cyanide [cytosol] + H+ [cytosol]. Cyanate transport via proton symport  periplasm, no gene assigned.
- Carbon monoxide [periplasm] ⇌ Carbon monoxide [cytosol]. Co transport via diffusion (periplasm to cytosol), spontaneous (no gene).
- D-Alanine [periplasm] + ATP [cytosol] + H2O [cytosol] → ADP [cytosol] + D-Alanine [cytosol] + H+ [cytosol] + Phosphate [cytosol]. D-alanine transport via ABC peptide transporter, encoded by NOCFIE_04167 and NOCFIE_04170 and NOCFIE_04171.
- Dihydroxyacetone [periplasm] ⇌ Dihydroxyacetone [cytosol]. Dihydroxyacetone transport via facilitated diffusion (periplasm), no gene assigned.
- 1-deoxy-D-xylulose [periplasm] + H+ [periplasm] → 1-deoxy-D-xylulose [cytosol] + H+ [cytosol]. 1-deoxy-d-xyluose transport, no gene assigned.
- Ethanolamine [periplasm] + H+ [periplasm] → Ethanolamine [cytosol] + H+ [cytosol]. Ethanolamine transport in via proton symport, encoded by NOCFIE_01437.
- ATP [cytosol] + Ethanesulfonate [periplasm] + H2O [cytosol] → ADP [cytosol] + Ethanesulfonate [cytosol] + H+ [cytosol] + Phosphate [cytosol]. Ethanesulfonate transport via ABC system (periplasm), encoded by NOCFIE_01173 or NOCFIE_02580 or (NOCFIE_02579 and NOCFIE_02580) or (NOCFIE_01172 and NOCFIE_02578 and NOCFIE_02580) or (NOCFIE_02578 and NOCFIE_02579 and NOCFIE_02580) or (NOCFIE_02923 and NOCFIE_02924 and NOCFIE_02925).
- Ethanol [periplasm] ⇌ Ethanol [cytosol]. Ethanol reversible transport via diffusion (periplasm), spontaneous (no gene).
- ATP [cytosol] + CoA [cytosol] + H+ [periplasm] + Isobutyrate [periplasm] → AMP [cytosol] + H+ [cytosol] + Isobutyryl-CoA [cytosol] + Diphosphate [cytosol]. Fatty-acid--CoA ligase (isobutanoate transport via vectoral Co-A coupling), encoded by NOCFIE_02776.
- ATP [cytosol] + Butyrate (n-C4:0) [periplasm] + CoA [cytosol] + H+ [periplasm] → AMP [cytosol] + Butanoyl-CoA [cytosol] + H+ [cytosol] + Diphosphate [cytosol]. Fatty-acid--CoA ligase (butanoate transport via vectoral Co-A coupling), encoded by NOCFIE_02776.
- 3-Methylbutanoic acid [periplasm] + ATP [cytosol] + CoA [cytosol] + H+ [periplasm] → AMP [cytosol] + H+ [cytosol] + Isovaleryl-CoA [cytosol] + Diphosphate [cytosol]. Fatty-acid--CoA ligase (isovalerate transport via vectoral Co-A coupling), encoded by NOCFIE_02776.
- ATP [cytosol] + CoA [cytosol] + H+ [periplasm] + Pentanoate [periplasm] → AMP [cytosol] + H+ [cytosol] + Diphosphate [cytosol] + Pentanoyl-CoA [cytosol]. Fatty-acid--CoA ligase (pentanoate / valerate transport via vectoral Co-A coupling), encoded by NOCFIE_02776.
- Formaldehyde [periplasm] ⇌ Formaldehyde [cytosol]. Formaldehyde transport via diffusion (periplasm), spontaneous (no gene).
- Iron (Fe3+) [periplasm] + GTP [cytosol] + H2O [cytosol] → Iron (Fe3+) [cytosol] + GDP [cytosol] + H+ [cytosol] + Phosphate [cytosol]. Iron (III) transport via ABC system (GTP) (periplasm), encoded by NOCFIE_00627.
- ATP [cytosol] + Enterochelin [cytosol] + H2O [cytosol] → ADP [cytosol] + Enterochelin [periplasm] + H+ [cytosol] + Phosphate [cytosol]. Enterochelin transport2 via ABC system periplasm, encoded by NOCFIE_03001.
- Enterochelin [cytosol] + H+ [periplasm] → Enterochelin [periplasm] + H+ [cytosol]. Enterochelin transport (secretion), encoded by NOCFIE_03984.
- Ferulate [periplasm] ⇌ Ferulate [cytosol]. Ferulate transport via diffusion   periplasm, no gene assigned.
- ATP [cytosol] + Sn-Glycero-3-phosphocholine [periplasm] + H2O [cytosol] → ADP [cytosol] + Sn-Glycero-3-phosphocholine [cytosol] + H+ [cytosol] + Phosphate [cytosol]. Sn-glycerol-3-phosphocholine transport via ABC system (periplasm), encoded by (NOCFIE_00290 and NOCFIE_00291 and NOCFIE_00292 and NOCFIE_02536) or (NOCFIE_00290 and NOCFIE_00291 and NOCFIE_00292 and NOCFIE_03650).
- ATP [cytosol] + Sn-Glycero-3-phosphoethanolamine [periplasm] + H2O [cytosol] → ADP [cytosol] + Sn-Glycero-3-phosphoethanolamine [cytosol] + H+ [cytosol] + Phosphate [cytosol]. Sn-glycerol-3-phosphoethanolamine transport via ABC system (periplasm), encoded by (NOCFIE_00290 and NOCFIE_00291 and NOCFIE_00292 and NOCFIE_02536) or (NOCFIE_00290 and NOCFIE_00291 and NOCFIE_00292 and NOCFIE_03650).
- ATP [cytosol] + Glycerophosphoglycerol [periplasm] + H2O [cytosol] → ADP [cytosol] + Glycerophosphoglycerol [cytosol] + H+ [cytosol] + Phosphate [cytosol]. Sn-glycerol-3-phosphoglycerol transport via ABC system (periplasm), encoded by (NOCFIE_00290 and NOCFIE_00291 and NOCFIE_00292 and NOCFIE_02536) or (NOCFIE_00290 and NOCFIE_00291 and NOCFIE_00292 and NOCFIE_03650).
- ATP [cytosol] + Sn-Glycero-3-phospho-1-inositol [periplasm] + H2O [cytosol] → ADP [cytosol] + Sn-Glycero-3-phospho-1-inositol [cytosol] + H+ [cytosol] + Phosphate [cytosol]. Sn-glycerol-3-phosphoethanolamine transport via ABC system (periplasm), encoded by (NOCFIE_00290 and NOCFIE_00291 and NOCFIE_00292 and NOCFIE_02536) or (NOCFIE_00290 and NOCFIE_00291 and NOCFIE_00292 and NOCFIE_03650).
- ATP [cytosol] + Glycerophosphoserine [periplasm] + H2O [cytosol] → ADP [cytosol] + Glycerophosphoserine [cytosol] + H+ [cytosol] + Phosphate [cytosol]. Sn-glycerol-3-phosphoserine transport via ABC system (periplasm), encoded by (NOCFIE_00290 and NOCFIE_00291 and NOCFIE_00292 and NOCFIE_02536) or (NOCFIE_00290 and NOCFIE_00291 and NOCFIE_00292 and NOCFIE_03650).
- D-Galacturonate [periplasm] + H+ [periplasm] → D-Galacturonate [cytosol] + H+ [cytosol]. D-galacturonate transport via proton symport, reversible (periplasm), encoded by NOCFIE_03350 and NOCFIE_03351 and NOCFIE_03352.
- ATP [cytosol] + D-Galactose [periplasm] + H2O [cytosol] → ADP [cytosol] + D-Galactose [cytosol] + H+ [cytosol] + Phosphate [cytosol]. D-galactose transport via ABC system (periplasm) (EC 3.6.3.17), encoded by (NOCFIE_01262 and NOCFIE_01369) or (NOCFIE_01262 and NOCFIE_04539) or (NOCFIE_01606 and NOCFIE_01607) or (NOCFIE_01605 and NOCFIE_01606 and NOCFIE_01608) or (NOCFIE_01605 and NOCFIE_01606 and NOCFIE_01607 and NOCFIE_01608).
- D-Galactose [periplasm] + H+ [periplasm] → D-Galactose [cytosol] + H+ [cytosol]. D-galactose transport in via proton symport (periplasm), encoded by NOCFIE_01307.
- D-Glucuronate [periplasm] + H+ [periplasm] → D-Glucuronate [cytosol] + H+ [cytosol]. D-glucuronate transport via proton symport, reversible (periplasm), encoded by NOCFIE_03350 and NOCFIE_03351 and NOCFIE_03352.
- ATP [cytosol] + D-Glucose [periplasm] + H2O [cytosol] → ADP [cytosol] + D-Glucose [cytosol] + H+ [cytosol] + Phosphate [cytosol]. D-glucose transport via ABC system (periplasm) (EC 3.6.3.17), encoded by (NOCFIE_01262 and NOCFIE_01369) or (NOCFIE_01262 and NOCFIE_04539) or (NOCFIE_00327 and NOCFIE_00328 and NOCFIE_00352 and NOCFIE_00353).
- D-Glucose [periplasm] + Phosphoenolpyruvate [cytosol] → D-Glucose 6-phosphate [cytosol] + Pyruvate [cytosol]. D-glucose transport via PEP:Pyr PTS (periplasm), encoded by NOCFIE_02230 or (NOCFIE_01421 and NOCFIE_02230).
- D-Glucose [periplasm] + H+ [periplasm] → D-Glucose [cytosol] + H+ [cytosol]. D-glucose transport in via proton symport (periplasm), encoded by NOCFIE_01307.
- ATP [cytosol] + L-Glutamine [periplasm] + H2O [cytosol] → ADP [cytosol] + L-Glutamine [cytosol] + H+ [cytosol] + Phosphate [cytosol]. L-glutamine transport via ABC system (periplasm) (EC 3.6.3.21), encoded by NOCFIE_01701 or NOCFIE_02916 or (NOCFIE_01702 and NOCFIE_02916) or (NOCFIE_02916 and NOCFIE_03127).
- ATP [cytosol] + L-Glutamate [periplasm] + H2O [cytosol] → ADP [cytosol] + L-Glutamate [cytosol] + H+ [cytosol] + Phosphate [cytosol]. L-glutamate transport via ABC system (periplasm) (EC 3.6.3.21), encoded by NOCFIE_03918 or (NOCFIE_00313 and NOCFIE_00314 and NOCFIE_00315 and NOCFIE_00316).
- L-Glutamate [periplasm] + H+ [periplasm] → L-Glutamate [cytosol] + H+ [cytosol]. L-glutamate transport via proton symport, reversible (periplasm), encoded by NOCFIE_02271 and NOCFIE_02272.
- L-Glutamate [periplasm] + Sodium [periplasm] → L-Glutamate [cytosol] + Sodium [cytosol]. Na+/glutamate symport (periplasm), encoded by NOCFIE_02271 and NOCFIE_02272.
- ATP [cytosol] + Glycerol 2-phosphate [periplasm] + H2O [cytosol] → ADP [cytosol] + Glycerol 2-phosphate [cytosol] + H+ [cytosol] + Phosphate [cytosol]. Sn-Glycerol 2-phosphate transport via ABC system (periplasm), encoded by NOCFIE_00290 and NOCFIE_00291 and NOCFIE_00292 and NOCFIE_03650.
- ATP [cytosol] + Glycerol 3-phosphate [periplasm] + H2O [cytosol] → ADP [cytosol] + Glycerol 3-phosphate [cytosol] + H+ [cytosol] + Phosphate [cytosol]. Sn-Glycerol 3-phosphate transport via ABC system (periplasm) (EC 3.6.3.20), encoded by (NOCFIE_00290 and NOCFIE_00291 and NOCFIE_00292 and NOCFIE_02536) or (NOCFIE_00290 and NOCFIE_00291 and NOCFIE_00292 and NOCFIE_03650).
- Glycerol [cytosol] ⇌ Glycerol [periplasm]. Glycerol transport via channel (periplasm), spontaneous (no gene).
- Guanosine [cytosol] + H+ [periplasm] → Guanosine [periplasm] + H+ [cytosol]. Guanosine transport out via proton antiport (periplasm), encoded by NOCFIE_02863.
- H2O [periplasm] ⇌ H2O [cytosol]. H2O transport via diffusion (periplasm), spontaneous (no gene).
- Hydrogen [periplasm] ⇌ Hydrogen [cytosol]. Hydrogen transport diffusion (periplasm), spontaneous (no gene).
- Mercury charged 2 [periplasm] → Mercury charged 2 [cytosol]. Mercury  Hg2  transport via diffusion  periplasm to cytoplasm, no gene assigned.
- ATP [cytosol] + H2O [cytosol] + L-Histidine [periplasm] → ADP [cytosol] + H+ [cytosol] + L-Histidine [cytosol] + Phosphate [cytosol]. L-histidine transport via ABC system (periplasm) (EC 3.6.3.21), encoded by NOCFIE_03364 or (NOCFIE_03364 and NOCFIE_03367) or (NOCFIE_03364 and NOCFIE_03365 and NOCFIE_03367) or (NOCFIE_00313 and NOCFIE_00314 and NOCFIE_00315 and NOCFIE_00316) or (NOCFIE_02190 and NOCFIE_02191 and NOCFIE_02192 and NOCFIE_02193 and NOCFIE_02197).
- H+ [periplasm] + L-Histidine [periplasm] → H+ [cytosol] + L-Histidine [cytosol]. L-histidine reversible transport via proton symport (periplasm), encoded by NOCFIE_01688.
- ATP [cytosol] + H2O [cytosol] + Potassium [periplasm] → ADP [cytosol] + H+ [periplasm] + Potassium [cytosol] + Phosphate [cytosol]. H+/K+ gastric/non-gastric P-ATPase and ABC ATPase (periplasm) (EC 3.6.3.10, 3.6.3.12), encoded by NOCFIE_00685 and NOCFIE_00687.
- H+ [periplasm] + L-Homoserine [cytosol] → H+ [cytosol] + L-Homoserine [periplasm]. L-homoserineserine efflux via proton symport, encoded by NOCFIE_02155 or NOCFIE_03658 or NOCFIE_04127.
- Hypoxanthine [periplasm] ⇌ Hypoxanthine [cytosol]. Hypoxanthine transport (periplasm), no gene assigned.
- Isocitrate [periplasm] + Sodium [periplasm] → Isocitrate [cytosol] + Sodium [cytosol]. Citrate transport via sodium symport  periplasm, encoded by NOCFIE_00449 and NOCFIE_03892.
- Isocitrate [periplasm] → Isocitrate [cytosol]. Isocitrate transport periplasm, encoded by NOCFIE_00449 and NOCFIE_01191.
- ATP [cytosol] + H2O [cytosol] + L-Isoleucine [periplasm] → ADP [cytosol] + H+ [cytosol] + L-Isoleucine [cytosol] + Phosphate [cytosol]. L-isoleucine transport via ABC system (periplasm), encoded by (NOCFIE_01340 and NOCFIE_04168) or (NOCFIE_01341 and NOCFIE_04167) or (NOCFIE_01340 and NOCFIE_01341 and NOCFIE_04170) or (NOCFIE_01340 and NOCFIE_04168 and NOCFIE_04169) or (NOCFIE_01341 and NOCFIE_04167 and NOCFIE_04170) or (NOCFIE_04167 and NOCFIE_04170 and NOCFIE_04171) or (NOCFIE_00313 and NOCFIE_00314 and NOCFIE_00315 and NOCFIE_00316).
- H+ [periplasm] + Indole [periplasm] → H+ [cytosol] + Indole [cytosol]. Indole transport via proton symport, irreversible (periplasm), encoded by NOCFIE_03065 or NOCFIE_03391 or NOCFIE_04081.
- H+ [periplasm] + Inosine [cytosol] → H+ [cytosol] + Inosine [periplasm]. Inosine transport out via proton antiport (perisplasm), encoded by NOCFIE_02863.
- ATP [cytosol] + H2O [cytosol] + Isethionic acid [periplasm] → ADP [cytosol] + H+ [cytosol] + Isethionic acid [cytosol] + Phosphate [cytosol]. Isethionate transport via ABC system (periplasm), encoded by NOCFIE_01173 or NOCFIE_02580 or (NOCFIE_02579 and NOCFIE_02580) or (NOCFIE_01172 and NOCFIE_02578 and NOCFIE_02580) or (NOCFIE_02578 and NOCFIE_02579 and NOCFIE_02580) or (NOCFIE_02923 and NOCFIE_02924 and NOCFIE_02925) or (NOCFIE_02924 and NOCFIE_02925 and NOCFIE_03947).
- ATP [cytosol] + H2O [cytosol] + KDO(2)-lipid IV(A) [cytosol] → ADP [cytosol] + H+ [cytosol] + KDO(2)-lipid IV(A) [periplasm] + Phosphate [cytosol]. KDO(2)-lipid IV A transport via ABC system (periplasm), encoded by NOCFIE_02487 or NOCFIE_04143.
- H+ [periplasm] + Lactose [cytosol] → H+ [cytosol] + Lactose [periplasm]. Lactose transport via proton aniport (periplasm), encoded by NOCFIE_00585 or NOCFIE_02648.
- L-Cysteate [periplasm] + ATP [cytosol] + H2O [cytosol] → L-Cysteate [cytosol] + ADP [cytosol] + H+ [cytosol] + Phosphate [cytosol]. L-cysteate transport via ABC system (periplasm), encoded by NOCFIE_01173.
- ATP [cytosol] + H2O [cytosol] + L-Leucine [periplasm] → ADP [cytosol] + H+ [cytosol] + L-Leucine [cytosol] + Phosphate [cytosol]. L-leucine transport via ABC system (periplasm), encoded by (NOCFIE_01340 and NOCFIE_04168) or (NOCFIE_01341 and NOCFIE_04167) or (NOCFIE_01340 and NOCFIE_01341 and NOCFIE_04170) or (NOCFIE_01340 and NOCFIE_04168 and NOCFIE_04169) or (NOCFIE_01341 and NOCFIE_04167 and NOCFIE_04170) or (NOCFIE_04167 and NOCFIE_04170 and NOCFIE_04171) or (NOCFIE_00313 and NOCFIE_00314 and NOCFIE_00315 and NOCFIE_00316) or (NOCFIE_02190 and NOCFIE_02191 and NOCFIE_02192 and NOCFIE_02193 and NOCFIE_02197).
- ATP [cytosol] + H2O [cytosol] + Maltohexaose [periplasm] → ADP [cytosol] + H+ [cytosol] + Maltohexaose [cytosol] + Phosphate [cytosol]. Maltohexaose transport via ABC system (periplasm), encoded by (NOCFIE_01500 and NOCFIE_04212) or (NOCFIE_01500 and NOCFIE_01562 and NOCFIE_03897) or (NOCFIE_01500 and NOCFIE_01562 and NOCFIE_04212).
- H+ [periplasm] + Melibiose [cytosol] → H+ [cytosol] + Melibiose [periplasm]. Melibiose transport in via antiport (periplasm), encoded by NOCFIE_02648 or NOCFIE_03607.
- Methanol [periplasm] ⇌ Methanol [cytosol]. Methanol reversible transport via diffusion (periplasm), spontaneous (no gene).
- ATP [cytosol] + H2O [cytosol] + L-Methionine [periplasm] → ADP [cytosol] + H+ [cytosol] + L-Methionine [cytosol] + Phosphate [cytosol]. L-methionine transport via ABC system (periplasm), encoded by (NOCFIE_00701 and NOCFIE_00703) or (NOCFIE_00702 and NOCFIE_02443) or (NOCFIE_00703 and NOCFIE_03395) or (NOCFIE_00701 and NOCFIE_00702 and NOCFIE_02443) or (NOCFIE_00313 and NOCFIE_00314 and NOCFIE_00315 and NOCFIE_00316).
- H+ [periplasm] + Magnesium [periplasm] → H+ [cytosol] + Magnesium [cytosol]. Magnesium transport in via proton symport (periplasm), encoded by NOCFIE_03584.
- ATP [cytosol] + H2O [cytosol] + Methanesulfonate [periplasm] → ADP [cytosol] + H+ [cytosol] + Methanesulfonate [cytosol] + Phosphate [cytosol]. Methanesulfonate transport via ABC system (periplasm), encoded by NOCFIE_01173 or NOCFIE_02580 or (NOCFIE_02579 and NOCFIE_02580) or (NOCFIE_01172 and NOCFIE_02578 and NOCFIE_02580) or (NOCFIE_02578 and NOCFIE_02579 and NOCFIE_02580) or (NOCFIE_02923 and NOCFIE_02924 and NOCFIE_02925).
- H+ [periplasm] + Potassium [periplasm] + Nickel [cytosol] → H+ [cytosol] + Potassium [cytosol] + Nickel [periplasm]. Nickel transport out via antiport (periplasm), encoded by NOCFIE_03392 or (NOCFIE_01077 and NOCFIE_03392) or (NOCFIE_03064 and NOCFIE_03065) or (NOCFIE_01077 and NOCFIE_03064 and NOCFIE_03065).
- ATP [cytosol] + H2O [cytosol] + Nitrate [periplasm] → ADP [cytosol] + H+ [cytosol] + Nitrate [cytosol] + Phosphate [cytosol]. Nitrate transport via ABC system (periplasm) (EC 3.6.3.26), encoded by NOCFIE_01173 or NOCFIE_03946.